One subsystem of HOP62 (SysBioChalmers/EnzymeConstrained_humanModels), a genome-scale metabolic model of Homo sapiens: 61 reactions and 6 genes.

- H2O + propanoyl-CoA => CoA + H+ + propanoate in the cytosol. HMR_0154 (EC 3.1.2.2), encoded by ACOT7 or ACOT2 or ACOT9 or ACOT4 or ACOT1. PMID 11013297.
- H2O + lauroyl-CoA => CoA + H+ + lauric acid in the cytosol. HMR_0189 (EC 3.1.2.2), encoded by ACOT7 or ACOT2 or ACOT4 or ACOT1.
- H2O + tridecanoyl-CoA => CoA + H+ + tridecylic acid in the cytosol. Palmitoyl Coenzyme A Hydrolase (EC 3.1.2.2), encoded by ACOT7 or ACOT2 or ACOT4 or ACOT1.
- H2O + myristoyl-CoA => CoA + H+ + myristic acid in the cytosol. HMR_0197 (EC 3.1.2.2), encoded by ACOT7 or ACOT2 or ACOT4 or ACOT1.
- (9E)-tetradecenoyl-CoA + H2O => (9E)-tetradecenoic acid + CoA + H+ in the cytosol. Palmitoyl Coenzyme A Hydrolase (EC 3.1.2.2), encoded by ACOT7 or ACOT2 or ACOT4 or ACOT1.
- (7Z)-tetradecenoyl-CoA + H2O => (7Z)-tetradecenoic acid + CoA + H+ in the cytosol. Palmitoyl Coenzyme A Hydrolase (EC 3.1.2.2), encoded by ACOT7 or ACOT2 or ACOT4 or ACOT1.
- 5-tetradecenoyl-CoA + H2O => CoA + H+ + physeteric acid in the cytosol. Palmitoyl Coenzyme A Hydrolase (EC 3.1.2.2), encoded by ACOT7 or ACOT2 or ACOT4 or ACOT1.
- H2O + pentadecanoyl-CoA => CoA + H+ + pentadecylic acid in the cytosol. Palmitoyl Coenzyme A Hydrolase (EC 3.1.2.2), encoded by ACOT7 or ACOT2 or ACOT4 or ACOT1.
- H2O + palmitoyl-CoA => CoA + H+ + palmitate in the cytosol. HMR_0223 (EC 3.1.2.2), encoded by ACOT7 or ACOT2 or ACOT4 or ACOT1.
- H2O + palmitoleoyl-CoA => CoA + H+ + palmitolate in the cytosol. HMR_0230 (EC 3.1.2.2), encoded by ACOT7 or ACOT2 or ACOT4 or ACOT1.
- 7-hexadecenoyl-CoA + H2O => 7-palmitoleic acid + CoA + H+ in the cytosol. Palmitoyl Coenzyme A Hydrolase (EC 3.1.2.2), encoded by ACOT7 or ACOT2 or ACOT4 or ACOT1.
- H2O + heptadecanoyl-CoA => CoA + H+ + margaric acid in the cytosol. Palmitoyl Coenzyme A Hydrolase (EC 3.1.2.2), encoded by ACOT7 or ACOT2 or ACOT4 or ACOT1.
- (10Z)-heptadecenoyl-CoA + H2O => (10Z)-heptadecenoic acid + CoA + H+ in the cytosol. Palmitoyl Coenzyme A Hydrolase (EC 3.1.2.2), encoded by ACOT7 or ACOT2 or ACOT4 or ACOT1.
- 9-heptadecenoyl-CoA + H2O => 9-heptadecylenic acid + CoA + H+ in the cytosol. Palmitoyl Coenzyme A Hydrolase (EC 3.1.2.2), encoded by ACOT7 or ACOT2 or ACOT4 or ACOT1.
- H2O + stearoyl-CoA => CoA + H+ + stearate in the cytosol. HMR_0250 (EC 3.1.2.2), encoded by ACOT7 or ACOT2 or ACOT4 or ACOT1. PMID 10092594, 9153233, 16103133, 16940157, 10578051.
- (13Z)-octadecenoyl-CoA + H2O => (13Z)-octadecenoic acid + CoA + H+ in the cytosol. Palmitoyl Coenzyme A Hydrolase (EC 3.1.2.2), encoded by ACOT7 or ACOT2 or ACOT4 or ACOT1.
- cis-vaccenoyl-CoA + H2O => cis-vaccenic acid + CoA + H+ in the cytosol. Palmitoyl Coenzyme A Hydrolase (EC 3.1.2.2), encoded by ACOT7 or ACOT2 or ACOT4 or ACOT1.
- H2O + oleoyl-CoA => CoA + H+ + oleate in the cytosol. HMR_0264 (EC 3.1.2.2), encoded by ACOT7 or ACOT2 or ACOT4 or ACOT1.
- (9E)-octadecenoyl-CoA + H2O => CoA + elaidate + H+ in the cytosol. Palmitoyl Coenzyme A Hydrolase (EC 3.1.2.2), encoded by ACOT7 or ACOT2 or ACOT4 or ACOT1.
- (7Z)-octadecenoyl-CoA + H2O => (7Z)-octadecenoic acid + CoA + H+ in the cytosol. Palmitoyl Coenzyme A Hydrolase (EC 3.1.2.2), encoded by ACOT7 or ACOT2 or ACOT4 or ACOT1.
- (6Z,9Z)-octadecadienoyl-CoA + H2O => (6Z,9Z)-octadecadienoic acid + CoA + H+ in the cytosol. Palmitoyl Coenzyme A Hydrolase (EC 3.1.2.2), encoded by ACOT7 or ACOT2 or ACOT4 or ACOT1.
- H2O + nonadecanoyl-CoA => CoA + H+ + nonadecylic acid in the cytosol. Palmitoyl Coenzyme A Hydrolase (EC 3.1.2.2), encoded by ACOT7 or ACOT2 or ACOT4 or ACOT1.
- eicosanoyl-CoA + H2O => CoA + eicosanoate + H+ in the cytosol. HMR_0284 (EC 3.1.2.2), encoded by ACOT7 or ACOT2 or ACOT4 or ACOT1. PMID 10092594, 9153233, 16103133, 16940157, 10578051.
- (13Z)-eicosenoyl-CoA + H2O => (13Z)-eicosenoic acid + CoA + H+ in the cytosol. Palmitoyl Coenzyme A Hydrolase (EC 3.1.2.2), encoded by ACOT7 or ACOT2 or ACOT4 or ACOT1.
- (11Z)-eicosenoyl-CoA + H2O => cis-gondoic acid + CoA + H+ in the cytosol. HMR_0294 (EC 3.1.2.2), encoded by ACOT7 or ACOT2 or ACOT4 or ACOT1.
- 9-eicosenoyl-CoA + H2O => 9-eicosenoic acid + CoA + H+ in the cytosol. Palmitoyl Coenzyme A Hydrolase (EC 3.1.2.2), encoded by ACOT7 or ACOT2 or ACOT4 or ACOT1.
- (8Z,11Z)-eicosadienoyl-CoA + H2O => 8,11-eicosadienoic acid + CoA + H+ in the cytosol. Palmitoyl Coenzyme A Hydrolase (EC 3.1.2.2), encoded by ACOT7 or ACOT2 or ACOT4 or ACOT1.
- (5Z,8Z,11Z)-eicosatrienoyl-CoA + H2O => CoA + H+ + mead acid in the cytosol. Palmitoyl Coenzyme A Hydrolase (EC 3.1.2.2), encoded by ACOT7 or ACOT2 or ACOT4 or ACOT1.
- H2O + heneicosanoyl-CoA => CoA + H+ + henicosanoic acid in the cytosol. Palmitoyl Coenzyme A Hydrolase (EC 3.1.2.2), encoded by ACOT7 or ACOT2 or ACOT4 or ACOT1.
- docosanoyl-CoA + H2O => behenic acid + CoA + H+ in the cytosol. HMR_0314 (EC 3.1.2.2), encoded by ACOT7 or ACOT2 or ACOT4 or ACOT1. PMID 10092594, 9153233, 16103133, 16940157, 10578051.
- (13Z)-docosenoyl-CoA + H2O => cis-erucic acid + CoA + H+ in the cytosol. HMR_0320 (EC 3.1.2.2), encoded by ACOT7 or ACOT2 or ACOT4 or ACOT1.
- (11Z)-docosenoyl-CoA + H2O => cis-cetoleic acid + CoA + H+ in the cytosol. Palmitoyl Coenzyme A Hydrolase (EC 3.1.2.2), encoded by ACOT7 or ACOT2 or ACOT4 or ACOT1.
- H2O + tricosanoyl-CoA => CoA + H+ + tricosanoic acid in the cytosol. Palmitoyl Coenzyme A Hydrolase (EC 3.1.2.2), encoded by ACOT7 or ACOT2 or ACOT4 or ACOT1.
- H2O + tetracosanoyl-CoA => CoA + H+ + lignocerate in the cytosol. HMR_0332 (EC 3.1.2.2), encoded by ACOT7 or ACOT2 or ACOT4 or ACOT1. PMID 10092594, 9153233, 16103133, 16940157, 10578051.
- (15Z)-tetracosenoyl-CoA + H2O => CoA + H+ + nervonic acid in the cytosol. HMR_0338 (EC 3.1.2.2), encoded by ACOT7 or ACOT2 or ACOT4 or ACOT1.
- H2O + hexacosanoyl-CoA => cerotic acid + CoA + H+ in the cytosol. HMR_0342 (EC 3.1.2.2), encoded by ACOT7 or ACOT2 or ACOT4 or ACOT1.
- H2O + hexacosenoyl-CoA => CoA + H+ + ximenic acid in the cytosol. Palmitoyl Coenzyme A Hydrolase (EC 3.1.2.2), encoded by ACOT7 or ACOT2 or ACOT4 or ACOT1.
- H2O + linolenoyl-CoA => CoA + H+ + linolenate in the cytosol. HMR_0350 (EC 3.1.2.2), encoded by ACOT7 or ACOT2 or ACOT4 or ACOT1.
- (6Z,9Z,12Z,15Z)-octadecatetraenoyl-CoA + H2O => CoA + H+ + stearidonic acid in the cytosol. Palmitoyl Coenzyme A Hydrolase (EC 3.1.2.2), encoded by ACOT7 or ACOT2 or ACOT4 or ACOT1.
- (8Z,11Z,14Z,17Z)-eicosatetraenoyl-CoA + H2O => CoA + H+ + omega-3-arachidonic acid in the cytosol. Palmitoyl Coenzyme A Hydrolase (EC 3.1.2.2), encoded by ACOT7 or ACOT2 or ACOT4 or ACOT1.
- (5Z,8Z,11Z,14Z,17Z)-eicosapentaenoyl-CoA + H2O => CoA + EPA + H+ in the cytosol. Palmitoyl Coenzyme A Hydrolase (EC 3.1.2.2), encoded by ACOT7 or ACOT2 or ACOT4 or ACOT1.
- (7Z,10Z,13Z,16Z,19Z)-docosapentaenoyl-CoA + H2O => CoA + DPA + H+ in the cytosol. Palmitoyl Coenzyme A Hydrolase (EC 3.1.2.2), encoded by ACOT7 or ACOT2 or ACOT4 or ACOT1.
- (9Z,12Z,15Z,18Z,21Z)-tetracosapentaenoyl-CoA + H2O => (9Z,12Z,15Z,18Z,21Z)-TPA + CoA + H+ in the cytosol. Palmitoyl Coenzyme A Hydrolase (EC 3.1.2.2), encoded by ACOT7 or ACOT2 or ACOT4 or ACOT1.
- (6Z,9Z,12Z,15Z,18Z,21Z)-tetracosahexaenoyl-CoA + H2O => (6Z,9Z,12Z,15Z,18Z,21Z)-THA + CoA + H+ in the cytosol. Palmitoyl Coenzyme A Hydrolase (EC 3.1.2.2), encoded by ACOT7 or ACOT2 or ACOT4 or ACOT1.
- (4Z,7Z,10Z,13Z,16Z,19Z)-docosahexaenoyl-CoA + H2O => CoA + DHA + H+ in the cytosol. Palmitoyl Coenzyme A Hydrolase (EC 3.1.2.2), encoded by ACOT7 or ACOT2 or ACOT4 or ACOT1.
- (11Z,14Z,17Z)-eicosatrienoyl-CoA + H2O => (11Z,14Z,17Z)-eicosatrienoic acid + CoA + H+ in the cytosol. Palmitoyl Coenzyme A Hydrolase (EC 3.1.2.2), encoded by ACOT7 or ACOT2 or ACOT4 or ACOT1.
- 13,16,19-docosatrienoyl-CoA + H2O => 13,16,19-docosatrienoic acid + CoA + H+ in the cytosol. Palmitoyl Coenzyme A Hydrolase (EC 3.1.2.2), encoded by ACOT7 or ACOT2 or ACOT4 or ACOT1.
- 10,13,16,19-docosatetraenoyl-CoA + H2O => 10,13,16,19-docosatetraenoic acid + CoA + H+ in the cytosol. Palmitoyl Coenzyme A Hydrolase (EC 3.1.2.2), encoded by ACOT7 or ACOT2 or ACOT4 or ACOT1.
- 12,15,18,21-tetracosatetraenoyl-CoA + H2O => 12,15,18,21-tetracosatetraenoic acid + CoA + H+ in the cytosol. Palmitoyl Coenzyme A Hydrolase (EC 3.1.2.2), encoded by ACOT7 or ACOT2 or ACOT4 or ACOT1.
- H2O + linoleoyl-CoA => CoA + H+ + linoleate in the cytosol. HMR_0398 (EC 3.1.2.2), encoded by ACOT7 or ACOT2 or ACOT4 or ACOT1.
- gamma-linolenoyl-CoA + H2O => CoA + gamma-linolenate + H+ in the cytosol. HMR_0402 (EC 3.1.2.2), encoded by ACOT7 or ACOT2 or ACOT4 or ACOT1.
- dihomo-gamma-linolenoyl-CoA + H2O => CoA + dihomo-gamma-linolenate + H+ in the cytosol. Palmitoyl Coenzyme A Hydrolase (EC 3.1.2.2), encoded by ACOT7 or ACOT2 or ACOT4 or ACOT1.
- arachidonyl-CoA + H2O => arachidonate + CoA + H+ in the cytosol. Palmitoyl Coenzyme A Hydrolase (EC 3.1.2.2), encoded by ACOT7 or ACOT2 or ACOT4 or ACOT1.
- (7Z,10Z,13Z,16Z)-docosatetraenoyl-CoA + H2O => adrenic acid + CoA + H+ in the cytosol. Palmitoyl Coenzyme A Hydrolase (EC 3.1.2.2), encoded by ACOT7 or ACOT2 or ACOT4 or ACOT1.
- (9Z,12Z,15Z,18Z)-tetracosatetraenoyl-CoA + H2O => (9Z,12Z,15Z,18Z)-TTA + CoA + H+ in the cytosol. Palmitoyl Coenzyme A Hydrolase (EC 3.1.2.2), encoded by ACOT7 or ACOT2 or ACOT4 or ACOT1.
- (6Z,9Z,12Z,15Z,18Z)-tetracosapentaenoyl-CoA + H2O => (6Z,9Z,12Z,15Z,18Z)-TPA + CoA + H+ in the cytosol. Palmitoyl Coenzyme A Hydrolase (EC 3.1.2.2), encoded by ACOT7 or ACOT2 or ACOT4 or ACOT1.
- (4Z,7Z,10Z,13Z,16Z)-docosapentaenoyl-CoA + H2O => (4Z,7Z,10Z,13Z,16Z)-DPA + CoA + H+ in the cytosol. Palmitoyl Coenzyme A Hydrolase (EC 3.1.2.2), encoded by ACOT7 or ACOT2 or ACOT4 or ACOT1.
- (11Z,14Z)-eicosadienoyl-CoA + H2O => (11Z,14Z)-eicosadienoic acid + CoA + H+ in the cytosol. Palmitoyl Coenzyme A Hydrolase (EC 3.1.2.2), encoded by ACOT7 or ACOT2 or ACOT4 or ACOT1.
- (13Z,16Z)-docosadienoyl-CoA + H2O => (13Z,16Z)-docosadienoic acid + CoA + H+ in the cytosol. Palmitoyl Coenzyme A Hydrolase (EC 3.1.2.2), encoded by ACOT7 or ACOT2 or ACOT4 or ACOT1.
- 10,13,16-docosatrienoyl-CoA + H2O => 10,13,16-docosatriynoic acid + CoA + H+ in the cytosol. Palmitoyl Coenzyme A Hydrolase (EC 3.1.2.2), encoded by ACOT7 or ACOT2 or ACOT4 or ACOT1.
- acetyl-CoA + H2O => acetate + CoA + H+ in the peroxisome. Choloyl Coenzyme A Hydrolase (EC 3.1.2.27), encoded by ACOT8. PMID 10092594, 16756494.

Subsystem: Acyl-CoA hydrolysis